Histidine metabolism in Lacticaseibacillus rhamnosus
Subsystem of Lactobacillus rhamnosus strain 526_LRHA (Tjmoutinho/Lactobacillus), a genome-scale metabolic model of Lacticaseibacillus rhamnosus. It holds 15 reactions and 16 genes.
The model file names no subsystems; reactions are grouped by the subsystem or pathway that their identifiers have in BiGG, VMH, KEGG or MetaCyc, so a group may be only a fragment of its pathway.

1. 5-Amino-2-oxopentanoate:2-oxoglutarate aminotransferase (rxn02320_c), EC 2.6.1.9
   2-Oxoglutarate + L-histidinol-phosphate ⇌ L-Glutamate + imidazole acetol-phosphate  (cytosol)
   Genes: 47715__SBML_DOThSBML_DOT__peg_._1535 or 47715__SBML_DOThSBML_DOT__peg_._3185

2. N-Formyl-L-glutamate amidohydrolase (rxn00375_c), EC 3.5.1.68
   H2O + N-Formyl-L-glutamate ⇌ L-Glutamate + Formate  (cytosol)
   Genes: 47715__SBML_DOThSBML_DOT__peg_._798

3. N-Formimino-L-glutamate formiminohydrolase (rxn01639_c), EC 3.5.3.8
   L-Glutamate + Formamide → H2O + N-Formimino-L-glutamate  (cytosol)
   Genes: 47715__SBML_DOThSBML_DOT__peg_._2127

4. 5-Formiminotetrahydrofolate:L-glutamate N-formiminotransferase (rxn01641_c), EC 2.1.2.5
   L-Glutamate + 5-Formiminotetrahydrofolate ⇌ Tetrahydrofolate + N-Formimino-L-glutamate  (cytosol)
   Genes: 47715__SBML_DOThSBML_DOT__peg_._2260

5. N-Formyl-L-aspartate amidohydrolase (rxn00376_c), EC 3.5.1.15, 3.5.1.8
   H2O + N-Formyl-L-aspartate ⇌ L-Aspartate + Formate  (cytosol)
   Genes: 47715__SBML_DOThSBML_DOT__peg_._2709

6. 1-(5-phospho-D-ribosyl)-ATP:diphosphate phospho-alpha-D-ribosyl-transferase (rxn00789_c), EC 2.4.2.17
   ATP + PRPP → PPi + H+ + Phosphoribosyl-ATP  (cytosol)
   Genes: 47715__SBML_DOThSBML_DOT__peg_._3184

7. Phosphoribosyl-ATP pyrophosphohydrolase (rxn02834_c), EC 3.6.1.31
   H2O + Phosphoribosyl-ATP → PPi + 2 H+ + Phosphoribosyl-AMP  (cytosol)
   Genes: (47715__SBML_DOThSBML_DOT__peg_._1533 or 47715__SBML_DOThSBML_DOT__peg_._1534) and 47715__SBML_DOThSBML_DOT__peg_._1533

8. 1-(5-phospho-D-ribosyl)-AMP 1,6-hydrolase (rxn02835_c), EC 3.5.4.19
   H2O + Phosphoribosyl-AMP ⇌ phosphoribosylformiminoaicar-phosphate  (cytosol)
   Genes: (47715__SBML_DOThSBML_DOT__peg_._1533 or 47715__SBML_DOThSBML_DOT__peg_._1534) and 47715__SBML_DOThSBML_DOT__peg_._1533

9. N-(5'-Phospho-D-ribosylformimino)-5-amino-1- (5''-phospho-D-ribosyl)-4-imidazolecarboxamide ketol-isomerase (rxn03175_c), EC 5.3.1.16
   H+ + phosphoribosylformiminoaicar-phosphate ⇌ phosphoribulosylformimino-AICAR-phosphate  (cytosol)
   Genes: 47715__SBML_DOThSBML_DOT__peg_._1531

10. Imidazole-glycerol-3-phosphate synthase (rxn03135_c), EC 2.4.2.-, 4.1.3.-, 4.3.2.10
   L-Glutamine + phosphoribulosylformimino-AICAR-phosphate → L-Glutamate + 2 H+ + D-erythro-imidazol-glycerol-phosphate + AICAR  (cytosol)
   Genes: 47715__SBML_DOThSBML_DOT__peg_._1532

11. D-erythro-1-(Imidazol-4-yl)glycerol 3-phosphate hydro-lyase (rxn02473_c), EC 4.2.1.19
   D-erythro-imidazol-glycerol-phosphate → H2O + imidazole acetol-phosphate  (cytosol)
   Genes: 47715__SBML_DOThSBML_DOT__peg_._1529 or 47715__SBML_DOThSBML_DOT__peg_._862

12. L-Histidinol-phosphate phosphohydrolase (rxn02160_c), EC 3.1.3.15
   H2O + L-histidinol-phosphate → Phosphate + L-Histidinol  (cytosol)
   Genes: 47715__SBML_DOThSBML_DOT__peg_._2496

13. L-Histidinol:NAD+ oxidoreductase (rxn02159_c), EC 1.1.1.23
   NAD + L-Histidinol ⇌ NADH + H+ + L-Histidinal  (cytosol)
   Genes: 47715__SBML_DOThSBML_DOT__peg_._3182 or 47715__SBML_DOThSBML_DOT__peg_._3182

14. L-Histidinal:NAD+ oxidoreductase (rxn00863_c), EC 1.1.1.23
   H2O + NAD + L-Histidinal → NADH + 2 H+ + L-Histidine  (cytosol)
   Genes: 47715__SBML_DOThSBML_DOT__peg_._3182 or 47715__SBML_DOThSBML_DOT__peg_._3182

15. beta-Alanyl-N(pai)-methyl-L-histidine hydrolase (rxn02353_c), EC 3.4.13.20, 3.4.13.5
   H2O + Anserine ⇌ beta-Alanine + 1-Methylhistidine  (cytosol)
   Genes: 47715__SBML_DOThSBML_DOT__peg_._3177

Genes: 47715__SBML_DOThSBML_DOT__peg_._1535, 47715__SBML_DOThSBML_DOT__peg_._3185, 47715__SBML_DOThSBML_DOT__peg_._3184, 47715__SBML_DOThSBML_DOT__peg_._2496, 47715__SBML_DOThSBML_DOT__peg_._3182, 47715__SBML_DOThSBML_DOT__peg_._798, 47715__SBML_DOThSBML_DOT__peg_._1533, 47715__SBML_DOThSBML_DOT__peg_._1534, 47715__SBML_DOThSBML_DOT__peg_._3177, 47715__SBML_DOThSBML_DOT__peg_._1531, 47715__SBML_DOThSBML_DOT__peg_._2709, 47715__SBML_DOThSBML_DOT__peg_._1532, 47715__SBML_DOThSBML_DOT__peg_._2127, 47715__SBML_DOThSBML_DOT__peg_._1529, 47715__SBML_DOThSBML_DOT__peg_._862, 47715__SBML_DOThSBML_DOT__peg_._2260